A KEGG organism pathway
Organism: Weissella ceti WS74 (Prokaryotes > Bacteria > Bacilli > Weissella)
Derived from the reference map by orthology, which does not show that the pathway is active here.

## Reaction sequence 1
(1) D-Fructose 6-phosphate => D-Glucosamine 6-phosphate. L-Glutamine + D-Fructose 6-phosphate <=> L-Glutamate + D-Glucosamine 6-phosphate (R00768, EC 2.6.1.16). Catalysed by glutamine---fructose-6-phosphate transaminase (isomerizing): WS74_0752.
(2) D-Glucosamine 6-phosphate => alpha-D-Glucosamine 1-phosphate. alpha-D-Glucosamine 1-phosphate <=> D-Glucosamine 6-phosphate (R02060, EC 5.4.2.10). Catalysed by phosphoglucosamine mutase: WS74_0211.
(3) alpha-D-Glucosamine 1-phosphate => N-Acetyl-alpha-D-glucosamine 1-phosphate. Acetyl-CoA + alpha-D-Glucosamine 1-phosphate <=> CoA + N-Acetyl-alpha-D-glucosamine 1-phosphate (R05332, EC 2.3.1.157). Catalysed by bifunctional UDP-N-acetylglucosamine pyrophosphorylase / glucosamine-1-phosphate N-acetyltransferase: WS74_0044.
(4) N-Acetyl-alpha-D-glucosamine 1-phosphate => UDP-N-acetyl-alpha-D-glucosamine. UTP + N-Acetyl-alpha-D-glucosamine 1-phosphate <=> Diphosphate + UDP-N-acetyl-alpha-D-glucosamine (R00416, EC 2.7.7.23). Catalysed by bifunctional UDP-N-acetylglucosamine pyrophosphorylase / glucosamine-1-phosphate N-acetyltransferase: WS74_0044.
(5) UDP-N-acetyl-alpha-D-glucosamine => UDP-N-acetyl-3-(1-carboxyvinyl)-D-glucosamine. Phosphoenolpyruvate + UDP-N-acetyl-alpha-D-glucosamine <=> UDP-N-acetyl-3-(1-carboxyvinyl)-D-glucosamine + Orthophosphate (R00660, EC 2.5.1.7). Catalysed by UDP-N-acetylglucosamine 1-carboxyvinyltransferase: WS74_0061.
(6) UDP-N-acetyl-3-(1-carboxyvinyl)-D-glucosamine => UDP-N-acetylmuramate. UDP-N-acetylmuramate + NAD+ <=> UDP-N-acetyl-3-(1-carboxyvinyl)-D-glucosamine + NADH + H+ (R03191, EC 1.3.1.98). Catalysed by UDP-N-acetylmuramate dehydrogenase: WS74_0208. Alternatively: UDP-N-acetylmuramate + NADP+ <=> UDP-N-acetyl-3-(1-carboxyvinyl)-D-glucosamine + NADPH + H+ (R03192, EC 1.3.1.98). Catalysed by UDP-N-acetylmuramate dehydrogenase: WS74_0208.

## Reaction sequence 2
(1) alpha-D-Glucose => alpha-D-Glucose 6-phosphate. ATP + alpha-D-Glucose <=> ADP + alpha-D-Glucose 6-phosphate (R01786, EC 2.7.1.2). Catalysed by glucokinase: WS74_1061.
(2) alpha-D-Glucose 6-phosphate => D-Glucose 1-phosphate. D-Glucose 1-phosphate <=> alpha-D-Glucose 6-phosphate (R00959, EC 5.4.2.2). Catalysed by phosphoglucomutase: WS74_0928.
(3) D-Glucose 1-phosphate => UDP-glucose. UTP + D-Glucose 1-phosphate <=> Diphosphate + UDP-glucose (R00289, EC 2.7.7.9). Catalysed by UTP--glucose-1-phosphate uridylyltransferase: WS74_0191.

## Reaction sequence 3
(1) UDP-glucose <=> UDP-alpha-D-galactose (R00291, EC 5.1.3.2). Catalysed by UDP-glucose 4-epimerase: WS74_1171.
(2) UDP-alpha-D-galactose <=> UDP-alpha-D-galactofuranose (R00505, EC 5.4.99.9). Catalysed by UDP-galactopyranose mutase: WS74_0929.

## Further reactions
D-Fructose 6-phosphate <=> D-Mannose 6-phosphate. D-Mannose 6-phosphate <=> D-Fructose 6-phosphate (R00772, EC 5.3.1.8). Catalysed by mannose-6-phosphate isomerase: WS74_1216.
alpha-D-Glucose 6-phosphate <=> D-Fructose 6-phosphate (R13199, EC 5.3.1.9). Catalysed by glucose-6-phosphate isomerase: WS74_0172.
UDP-L-arabinose <=> UDP-L-arabinofuranose (R09009, EC 5.4.99.9). Catalysed by UDP-galactopyranose mutase: WS74_0929.

Name of this pathway: Biosynthesis of nucleotide sugars - Weissella ceti WS74
KEGG pathway wct01250
Class: Pathway map

## Modules complete in this genome
UDP-Glc biosynthesis, Glc => UDP-Glc (M00549)
UDP-GlcNAc biosynthesis, prokaryotes, Fru-6P => UDP-GlcNAc (M00909)
UDP-MurNAc biosynthesis, Fru-6P => UDP-MurNAc (M00995)
UDP-Galf biosynthesis, UDP-Glc => UDP-Galf (M01004)
